One subsystem of model (rangel10/tesis-repo), a genome-scale metabolic model of Saccharomyces cerevisiae S288C: 3 reactions and 3 genes.

reaction | equation | compartment | EC | gene rule | PMID
Xylose reductase | H+ + NADPH + D-Xylose => NADP+ + Xylitol | cytosol | 1.1.1.21, 1.1.1.307 | GRE3 [YHR104W] | -
Xylitol dehydrogenase  D xyulose forming | NAD+ + Xylitol => H+ + NADH + D-Xylulose | cytosol | 1.1.1.14, 1.1.1.9 | XYL2 [YLR070C] | -
Xylulokinase | ATP + D-Xylulose => ADP + H+ + D-Xylulose 5-phosphate | cytosol | 2.7.1.17 | XKS1 [YGR194C] | -

Subsystem: Xylose Metabolism